Steroid biosynthesis in Saccharomyces cerevisiae S288C
Subsystem of Model Exported from COBRA Toolbox (hongzhonglu/yeast_GEM_multi_omics_analysis), a genome-scale metabolic model of Saccharomyces cerevisiae S288C. It holds 18 reactions and 14 genes.

1. acyl-CoA:sterol acyltransferase (oleoyl-CoA:ergosterol), ER membrane
   oleoyl-CoA + ergosterol → CoA + ergosteryl oleate  (cytoplasm)
   Genes: ARE1 or ARE2
   Note: rxnDirection curated (PR #227)

2. C-5 sterol desaturase
   episterol + H+ + NADPH + oxygen → ergosta-5,7,24(28)-trien-3beta-ol + 2 H2O + NADP(+)  (cytoplasm)
   Genes: ERG3

3. C-3 sterol dehydrogenase
   NADP(+) + zymosterol intermediate 1c → CO2 + NADPH + zymosterol intermediate 2  (cytoplasm)
   Genes: ERG26
   Note: model.S(601,210) curated (PR #222)

4. C-3 sterol keto reductase (zymosterol)
   H+ + NADPH + zymosterol intermediate 2 → NADP(+) + zymosterol  (cytoplasm)
   Genes: ERG27

5. cholestenol delta-isomerase, lumped reaction
   oxygen + S-adenosyl-L-methionine + zymosterol → ergosta-5,7,22,24(28)-tetraen-3beta-ol + H+ + 2 H2O + S-adenosyl-L-homocysteine  (cytoplasm)

6. C-s24 sterol reductase
   ergosta-5,7,22,24(28)-tetraen-3beta-ol + H+ + NADPH → ergosterol + NADP(+)  (cytoplasm)
   Genes: ERG4

7. lanosterol synthase
   (S)-2,3-epoxysqualene → lanosterol  (cytoplasm)
   Genes: ERG7

8. cytochrome P450 lanosterol 14-alpha-demethylase (NADP)
   2 H+ + lanosterol + 3 NADPH + 3 oxygen → 4,4-dimethyl-5alpha-cholesta-8,14,24-trien-3beta-ol + formate + 4 H2O + 3 NADP(+)  (cytoplasm)
   Genes: ERG11 and NCP1

9. C-14 sterol reductase
   4,4-dimethyl-5alpha-cholesta-8,14,24-trien-3beta-ol + H+ + NADPH → 14-demethyllanosterol + NADP(+)  (cytoplasm)
   Genes: ERG24

10. C-4 sterol methyl oxidase (4,4-dimethylzymosterol)
   14-demethyllanosterol + 5 H+ + 3 oxygen + 6 Ferrocytochrome b5 → 4beta-methylzymosterol-4alpha-carboxylic acid + 4 H2O + 6 Ferricytochrome b5  (cytoplasm)
   Genes: ERG25
   Note: model.S(601,217) curated (PR #222)

11. C-3 sterol dehydrogenase (4-methylzymosterol)
   4beta-methylzymosterol-4alpha-carboxylic acid + NAD → 3-dehydro-4-methylzymosterol + CO2 + NADH  (cytoplasm)
   Genes: ERG26
   Note: model.S(601,211) curated (PR #222)

12. C-3 sterol keto reductase (4-methylzymosterol)
   3-dehydro-4-methylzymosterol + H+ + NADPH → 4alpha-methylzymosterol + NADP(+)  (cytoplasm)
   Genes: ERG27

13. C-4 methyl sterol oxidase
   4alpha-methylzymosterol + H+ + NADPH + oxygen → H2O + NADP(+) + zymosterol intermediate 1a  (cytoplasm)
   Genes: ERG25

14. C-4 methyl sterol oxidase
   H+ + NADPH + oxygen + zymosterol intermediate 1a → 2 H2O + NADP(+) + zymosterol intermediate 1b  (cytoplasm)
   Genes: ERG25

15. C-4 methyl sterol oxidase
   NADPH + oxygen + zymosterol intermediate 1b → H2O + NADP(+) + zymosterol intermediate 1c  (cytoplasm)
   Genes: ERG25
   Note: model.S(601,216) curated (PR #222)

16. squalene epoxidase (NADP)
   H+ + NADPH + oxygen + squalene → (S)-2,3-epoxysqualene + H2O + NADP(+)  (cytoplasm)
   Genes: ERG1

17. squalene synthase
   2 farnesyl diphosphate + H+ + NADPH → 2 diphosphate + NADP(+) + squalene  (cytoplasm)
   Genes: ERG9

18. UDP-glucose:ergosterol glucosyltransferase
   ergosterol + UDP-D-glucose → ergosterol 3-beta-D-glucoside + H+ + UDP  (cytoplasm)
   Genes: ATG26